One subsystem of AGORA2 Vibrio mimicus VM223, a genome-scale metabolic model of Vibrio mimicus VM223, version 2.01: 15 reactions and 24 genes.

reaction | equation | compartment | EC | gene rule | PMID
(5-L-Glutamyl)-L-amino-acid 5-glutamyltransferase (cyclizing) | L-gamma-Glutamyl-L-amino acid <-> 5-oxoprolinate + L-2-Amino acid | cytosol | - | WP_000093318.1 | -
5-Oxoproline Amidohydrolase (ATP-Hydrolysing) (Ir) | 5-oxoprolinate + ATP + 2 H2O -> ADP + L-glutamate + H+ + phosphate | cytosol | 3.5.2.9 | VMA_RS05985 or WP_000998715.1 | -
(5-Glutamyl)-peptide:amino-acid 5-glutamyltransferase | L-3-Cyanoalanine + L-glutamate + H+ <-> gamma-Glutamyl-beta-cyanoalanine + H2O | cytosol | 2.3.2.2 | VMA_RS01425 or VMA_RS09835 | -
(5-Glutamyl)-peptide:amino-acid 5-glutamyltransferase | L-3-Cyanoalanine + L-glutamate + 2 H+ -> gamma-Glutamyl-3-aminopropiononitrile + CO2 + H2O | cytosol | 2.3.2.2 | VMA_RS09835 or VMA_RS01425 | -
Gamma-glutamyltransferase | L-cysteinylglycine + L-glutamate -> Reduced glutathione + H2O | cytosol | 2.3.2.2 | VMA_RS09835 or VMA_RS01425 | -
glutathione:NADP+ oxidoreductase (CoA-acylating) | CoA + Reduced glutathione + NADP+ <-> CoA-glutathione + NADPH | cytosol | - | WP_000161818.1 or VMA_RS09640 | -
Glutathione: 15-HPETE oxidoreductase | 15(S)-HPETE(1-) + 2 Reduced glutathione <-> Oxidized glutathione + H2O + (15S)-15-Hydroxy-5,8,11-cis-13-trans-eicosatetraenoate | cytosol | - | DYA86_RS14910 | -
glutathione disulfide reductase | 2 Reduced glutathione + NADP+ <-> Oxidized glutathione + H+ + NADPH | cytosol | 1.8.1.7 | VMA_RS01390 | -
Glutathione Peroxidase | 2 Reduced glutathione + Hydrogen peroxide -> Oxidized glutathione + 2 H2O | cytosol | 1.11.1.9 | DYA86_RS14910 or DYA86_RS14910 | -
Glutathione:poly(4-glutamyl-cysteinyl)glycine 4-glutamylcysteinyltransferase | (gamma-Glutamylcysteine)n-glycine + Reduced glutathione <-> [Glu(-Cys)]n+1-Gly + Glycine | cytosol | - | WP_000024357.1 or WP_001104627.1 | -
Glutathione Synthetase | ATP + gamma-L-Glutamyl-L-cysteine + Glycine -> ADP + Reduced glutathione + H+ + phosphate | cytosol | 6.3.2.3 | VMA_RS03635 | -
Gamma-Glutamylcysteine Synthetase | ATP + L-cysteine + L-glutamate -> ADP + gamma-L-Glutamyl-L-cysteine + H+ + phosphate | cytosol | 6.3.2.2 | VMA_RS03205 or WP_000032601.1 | -
(5-L-Glutamyl)-L-Amino-Acid 5-Glutamyltransferase (Cyclizing) | gamma-L-Glutamyl-L-cysteine -> 5-oxoprolinate + L-cysteine | cytosol | 2.3.2.4 | DYA86_RS09010 or WP_000093318.1 | -
Alanyl Aminopeptidase (Cys-Gly) | L-cysteinylglycine + H2O -> L-cysteine + Glycine | cytosol | 3.4.11.1, 3.4.11.2, 3.4.11.23, 3.4.13.-, 3.4.13.18 | VMA_RS17755 or VMA_RS18890 or VMA_RS13880 or VMA_RS17840 or VMA_RS19400 or VMA_RS10130 or VMA_RS19400 | -
trypanothione:hydroperoxide oxidoreductase | N1,N8-Bis(glutathionyl)spermidine + Hydroperoxide <-> H2O + ROH + Trypanothione disulfide | cytosol | - | WP_001289289.1 or WP_001094795.1 or WP_000614587.1 | -

Genes: VMA_RS01425, VMA_RS09835, WP_000093318.1, VMA_RS17755, VMA_RS18890, VMA_RS13880, VMA_RS17840, VMA_RS19400, VMA_RS10130, WP_000161818.1, VMA_RS09640, VMA_RS03205, WP_000032601.1, DYA86_RS14910, VMA_RS01390, VMA_RS03635, VMA_RS05985, WP_000998715.1, WP_000024357.1, WP_001104627.1, WP_001289289.1, WP_001094795.1, WP_000614587.1, DYA86_RS09010

Subsystem: Glutathione metabolism